One subsystem of Path2Models BMID000000142419, a genome-scale metabolic model of Desulfosporosinus meridiei (strain ATCC BAA-275 / DSM 13257 / NCIMB 13706 / S10): 3 reactions and 4 genes.
The model assigns no subsystems; reactions are grouped by the KEGG pathway of their KEGG reaction, so a group may be only a fragment of its pathway. Arrows are two-way because the pipeline did not curate directions.

- (6R)-5,10-methylenetetrahydrofolate + H2O + glycine <-> L-serine + (6S)-5,6,7,8-tetrahydrofolate in the intracellular. 5,10-Methylenetetrahydrofolate:glycine hydroxymethyltransferase (EC 2.1.2.1), encoded by Desmer_3361 or Desmer_4568 or Desmer_3825.
- H(+) + diphosphate(3-) + AMP + L-asparagine zwitterion <-> NH4(+) + ATP + L-aspartate(1-) in the intracellular. L-aspartate:ammonia ligase (AMP-forming) (EC 6.3.1.1, 6.3.5.4), encoded by Desmer_1448.
- NH4(+) + L-aspartate(1-) <-> L-asparagine zwitterion + H2O in the intracellular. L-Asparagine amidohydrolase (EC 3.5.1.1, 3.5.1.38, 3.5.5.4), encoded by Desmer_1448.

Genes: Desmer_3361, Desmer_4568, Desmer_3825, Desmer_1448

Subsystem: Cyanoamino acid metabolism